Cardiolipin Biosynthesis CL(16:0/18:1(9Z)/20:1(11Z)/22:1(13Z)) (SMP0081059, PW082075)

Organism: Arabidopsis thaliana
Category: Metabolic

Summary
Cardiolipin (CL) is an important component of the inner mitochondrial membrane, and it is essential for the optimal function of numerous enzymes that are involved in mitochondrial energy metabolism (Wikipedia). Cardiolipin biosynthesis occurs mainly in the mitochondria. All membrane-localized enzymes are coloured dark green in the image. First, dihydroxyacetone phosphate (or glycerone phosphate) from glycolysis is used by the chloroplastic enzyme glycerol-3-phosphate dehydrogenase [NAD(+)] to synthesize sn-glycerol 3-phosphate. Second, the mitochondrial enzyme glycerol-3-phosphate acyltransferase esterifies an acyl-group to the sn-1 position of sn-glycerol 3-phosphate to form 1-acyl-sn-glycerol 3-phosphate (lysophosphatidic acid or LPA). Third, the enzyme 1-acyl-sn-glycerol-3-phosphate acyltransferase converts LPA into phosphatidic acid (PA or 1,2-diacyl-sn-glycerol 3-phosphate) by esterifying an acyl-group to the sn-2 position of the glycerol backbone. PA is then transferred to the inner mitochondrial membrane to continue cardiolipin synthesis. Fourth, magnesium-dependent phosphatidate cytidylyltransferase catalyzes the conversion of PA into CDP-diacylglycerol. Fifth, CDP-diacylglycerol--glycerol-3-phosphate 3-phosphatidyltransferase synthesizes phosphatidylglycerophosphate (PGP). Sixth, phosphatidylglycerophosphatase and protein-tyrosine phosphatase dephosphorylates PGP to form phosphatidylglycerol (PG). Last, cardiolipin synthase catalyzes the synthesis of cardiolipin by transferring a phosphatidyl group from a second CDP-diacylglycerol to PG. It requires a divalent metal cation cofactor.

Reactions
1. NADH + Dihydroxyacetone phosphate + Hydrogen Ion => NAD + Glycerol 3-phosphate; catalysed by Glycerol-3-phosphate dehydrogenase [NAD(+)], chloroplastic (DHAPRD)
2. Palmityl-CoA + Glycerol 3-phosphate => Coenzyme A + LPA(16:0/0:0); catalysed by glycerol-3-phosphate acyltransferase 1 (GPAT1)
3. Oleoyl-CoA + LPA(16:0/0:0) => Coenzyme A + PA(16:0/18:1(9Z)); catalysed by 1-acyl-sn-glycerol-3-phosphate acyltransferase 3 (LPAT3)
4. Transport: PA(16:0/18:1(9Z)) [Mitochondrial Outer Membrane] => PA(16:0/18:1(9Z)) [Mitochondrial Inner Membrane]
5. PA(16:0/18:1(9Z)) + Cytidine triphosphate => CDP-DG(16:0/18:1(9Z)) + Pyrophosphate; catalysed by Phosphatidate cytidylyltransferase 1 (CDS1); EC 2.7.7.41
6. CDP-DG(16:0/18:1(9Z)) + Glycerol 3-phosphate => Cytidine monophosphate + PGP(16:0/18:1(9Z)); catalysed by CDP-diacylglycerol--glycerol-3-phosphate 3-phosphatidyltransferase 1, chloroplastic (PGP1); EC 2.7.8.5
7. Water + PGP(16:0/18:1(9Z)) => PG(16:0/18:1(9Z)) + Phosphate; catalysed by Putative dual specificity protein phosphatase DSP8 (AT2G35680)
8. PG(16:0/18:1(9Z)) + CDP-DG(20:1(11Z)/22:1(13Z)) => Cytidine monophosphate + CL(16:0/18:1(9Z)/20:1(11Z)/22:1(13Z)); catalysed by Cardiolipin synthase (CMP-forming), mitochondrial (CLS)

Linked pathways
Glycolysis via Dihydroxyacetone phosphate

Proteins
Cardiolipin synthase (CMP-forming), mitochondrial (CLS, Q93YW7); Phosphatidate cytidylyltransferase 1 (CDS1, O04928); 1-acyl-sn-glycerol-3-phosphate acyltransferase 3 (LPAT3, Q9SYC8); Putative dual specificity protein phosphatase DSP8 (AT2G35680, Q9ZQP1); glycerol-3-phosphate acyltransferase 1 (GPAT1, Q9SHJ5); CDP-diacylglycerol--glycerol-3-phosphate 3-phosphatidyltransferase 1, chloroplastic (PGP1, O80952); Glycerol-3-phosphate dehydrogenase [NAD(+)] 1, chloroplastic (DHAPRD, Q9SCX9)

Metabolites
CDP-DG(16:0/18:1(9Z)); CDP-DG(20:1(11Z)/22:1(13Z)); CL(16:0/18:1(9Z)/20:1(11Z)/22:1(13Z)); Coenzyme A; Cytidine monophosphate; Cytidine triphosphate; Dihydroxyacetone phosphate; Glycerol 3-phosphate; Hydrogen Ion; LPA(16:0/0:0); NAD; NADH; Oleoyl-CoA; PA(16:0/18:1(9Z)); PG(16:0/18:1(9Z)); PGP(16:0/18:1(9Z)); Palmityl-CoA; Phosphate; Pyrophosphate; Water